Glycerophospholipid metabolism in Escherichia coli P0299438 5 (part 2 of 2)
Subsystem of AGORA2 Escherichia coli P0299438 5, a genome-scale metabolic model of Escherichia coli P0299438 5, version 2.01. It holds 189 reactions and 27 genes.

98. anteisoheptadecanoyl-CDPdiacylglycerolsn-glycerol-3-phosphate 3-phosphatidyltransferase, EC 2.7.8.5
   CDP-1,2-dianteisoheptadecanoylglycerol (14-methyl-hexadecanoyl, anteiso-C17) + Glycerol 3-phosphate => CMP + H+ + Phosphatidylglycerophosphate (14-methyl-hexadecanoyl, anteiso-C17)  (cytosol)
   Genes: ECP02994385_RS07960 or ECP02994385_RS10600
   MetaNetX MNXR28717

99. anteisoheptadecanoyl-Phosphatidylglycerophosphate phosphohydrolase, EC 3.1.3.27
   H2O + Phosphatidylglycerophosphate (14-methyl-hexadecanoyl, anteiso-C17) => Phosphatidylglycerol (14-methyl-hexadecanoyl, anteiso-C17) + phosphate  (cytosol)
   Genes: ECP02994385_RS02260 or ECP02994385_RS07445
   MetaNetX MNXR28723

100. anteisoheptadecanoyl-CDPdiacylglycerol-serine O-phosphatidyltransferase, EC 2.7.8.8
   CDP-1,2-dianteisoheptadecanoylglycerol (14-methyl-hexadecanoyl, anteiso-C17) + L-serine => CMP + H+ + Phosphatidylserine (14-methyl-hexadecanoyl, anteiso-C17)  (cytosol)
   Genes: ECP02994385_RS14375
   MetaNetX MNXR28684

101. anteisoheptadecanoyl-phosphatidylserine decarboxylase, EC 4.1.1.65
   H+ + Phosphatidylserine (14-methyl-hexadecanoyl, anteiso-C17) => CO2 + Phosphatidylethanolamine (14-methyl-hexadecanoyl, anteiso-C17)  (cytosol)
   Genes: ECP02994385_RS23940
   MetaNetX MNXR28690

102. isotetradecanoyl-glycerol-3-phosphate O-acyltransferase, EC 2.3.1.15
   Glycerol 3-phosphate + H+ + fa1coa,Iso-C14:0 CoA Isotetradecanoyl-CoA => 1-isotetradecanoyl-sn-glycerol 3-phosphate (12-methyl-tridecanoyl, iso-C14) + CoA  (cytosol)
   Genes: ECP02994385_RS22995 or (ECP02994385_RS06170 and ECP02994385_RS17495)
   MetaNetX MNXR28664

103. isotetradecanoyl-1-acylglycerol-3-phosphate O-acyltransferase, EC 2.3.1.51
   1-isotetradecanoyl-sn-glycerol 3-phosphate (12-methyl-tridecanoyl, iso-C14) + fa1coa,Iso-C14:0 CoA Isotetradecanoyl-CoA => CoA + H+ + 1,2-diisotetradecanoyl-sn-glycerol 3-phosphate (12-methyl-tridecanoyl, iso-C14)  (cytosol)
   Genes: ECP02994385_RS17295
   MetaNetX MNXR28673

104. isotetradecanoyl-phosphatidate cytidylyltransferase, EC 2.7.7.41
   CTP + H+ + 1,2-diisotetradecanoyl-sn-glycerol 3-phosphate (12-methyl-tridecanoyl, iso-C14) => CDP-1,2-diisotetradecanoylglycerol (12-methyl-tridecanoyl, iso-C14) + Diphosphate  (cytosol)
   Genes: ECP02994385_RS07965 or ECP02994385_RS00870
   MetaNetX MNXR80503

105. isotetradecanoyl-CDPdiacylglycerolsn-glycerol-3-phosphate 3-phosphatidyltransferase, EC 2.7.8.5
   CDP-1,2-diisotetradecanoylglycerol (12-methyl-tridecanoyl, iso-C14) + Glycerol 3-phosphate => CMP + H+ + Phosphatidylglycerophosphate (12-methyltridecanoyl, iso-C14)  (cytosol)
   Genes: ECP02994385_RS10600 or ECP02994385_RS07960
   MetaNetX MNXR28718

106. isotetradecanoyl-Phosphatidylglycerophosphate phosphohydrolase, EC 3.1.3.27
   H2O + Phosphatidylglycerophosphate (12-methyltridecanoyl, iso-C14) => Phosphatidylglycerol (12-methyltridecanoyl, iso-C14) + phosphate  (cytosol)
   Genes: ECP02994385_RS02260 or ECP02994385_RS07445
   MetaNetX MNXR28724

107. isotetradecanoyl-CDPdiacylglycerol-serine O-phosphatidyltransferase, EC 2.7.8.8
   CDP-1,2-diisotetradecanoylglycerol (12-methyl-tridecanoyl, iso-C14) + L-serine => CMP + H+ + Phosphatidylserine (12-methyl-tridecanoyl, iso-C14)  (cytosol)
   Genes: ECP02994385_RS14375
   MetaNetX MNXR28685

108. isotetradecanoyl-phosphatidylserine decarboxylase, EC 4.1.1.65
   H+ + Phosphatidylserine (12-methyl-tridecanoyl, iso-C14) => CO2 + Phosphatidylethanolamine (12-methyl-tridecanoyl, iso-C14)  (cytosol)
   Genes: ECP02994385_RS23940
   MetaNetX MNXR28691

109. isopentadecanoyl-glycerol-3-phosphate O-acyltransferase, EC 2.3.1.15
   Glycerol 3-phosphate + H+ + fa3coa,Iso-C15:0 CoA Isopentadecanoyl-CoA => 1-isopentadecanoyl-sn-glycerol 3-phosphate (13-methyl-tetradecanoyl, iso-C15) + CoA  (cytosol)
   Genes: ECP02994385_RS22995 or (ECP02994385_RS06170 and ECP02994385_RS17495)
   MetaNetX MNXR28665

110. isopentadecanoyl-1-acylglycerol-3-phosphate O-acyltransferase, EC 2.3.1.51
   1-isopentadecanoyl-sn-glycerol 3-phosphate (13-methyl-tetradecanoyl, iso-C15) + fa3coa,Iso-C15:0 CoA Isopentadecanoyl-CoA => CoA + H+ + 1,2-diisopentadecanoyl-sn-glycerol 3-phosphate (13-methyl-tetradecanoyl, iso-C15)  (cytosol)
   Genes: ECP02994385_RS17295
   MetaNetX MNXR28674

111. isopentadecanoyl-phosphatidate cytidylyltransferase, EC 2.7.7.41
   CTP + H+ + 1,2-diisopentadecanoyl-sn-glycerol 3-phosphate (13-methyl-tetradecanoyl, iso-C15) => CDP-1,2-diisopentadecanoylglycerol (13-methyl-tetradecanoyl, iso-C15) + Diphosphate  (cytosol)
   Genes: ECP02994385_RS07965 or ECP02994385_RS00870
   MetaNetX MNXR80504

112. isopentadecanoyl-CDPdiacylglycerolsn-glycerol-3-phosphate 3-phosphatidyltransferase, EC 2.7.8.5
   CDP-1,2-diisopentadecanoylglycerol (13-methyl-tetradecanoyl, iso-C15) + Glycerol 3-phosphate => CMP + H+ + Phosphatidylglycerophosphate (13-methyltetradecanoyl, iso-C15)  (cytosol)
   Genes: ECP02994385_RS10600 or ECP02994385_RS07960
   MetaNetX MNXR28719

113. isopentadecanoyl-Phosphatidylglycerophosphate phosphohydrolase, EC 3.1.3.27
   H2O + Phosphatidylglycerophosphate (13-methyltetradecanoyl, iso-C15) => Phosphatidylglycerol (13-methyltetradecanoyl, iso-C15) + phosphate  (cytosol)
   Genes: ECP02994385_RS02260 or ECP02994385_RS07445
   MetaNetX MNXR28725

114. isopentadecanoyl-CDPdiacylglycerol-serine O-phosphatidyltransferase, EC 2.7.8.8
   CDP-1,2-diisopentadecanoylglycerol (13-methyl-tetradecanoyl, iso-C15) + L-serine => CMP + H+ + Phosphatidylserine (13-methyl-tetradecanoyl, iso-C15)  (cytosol)
   Genes: ECP02994385_RS14375
   MetaNetX MNXR28686

115. isopentadecanoyl-phosphatidylserine decarboxylase, EC 4.1.1.65
   H+ + Phosphatidylserine (13-methyl-tetradecanoyl, iso-C15) => CO2 + Phosphatidylethanolamine (13-methyl-tetradecanoyl, iso-C15)  (cytosol)
   Genes: ECP02994385_RS23940
   MetaNetX MNXR28692

116. isohexadecanoyl-glycerol-3-phosphate O-acyltransferase, EC 2.3.1.15
   Glycerol 3-phosphate + H+ + fa6coa,Iso-C16:0 CoA Isohexadecanoyl-CoA => 1-isohexadecanoyl-sn-glycerol 3-phosphate (14-methyl-pentadecanoyl, iso-C16) + CoA  (cytosol)
   Genes: ECP02994385_RS22995 or (ECP02994385_RS17495 and ECP02994385_RS06170)
   MetaNetX MNXR28667

117. isohexadecanoyl-1-acylglycerol-3-phosphate O-acyltransferase, EC 2.3.1.51
   1-isohexadecanoyl-sn-glycerol 3-phosphate (14-methyl-pentadecanoyl, iso-C16) + fa6coa,Iso-C16:0 CoA Isohexadecanoyl-CoA => CoA + H+ + 1,2-diisohexadecanoyl-sn-glycerol 3-phosphate (14-methyl-pentadecanoyl, iso-C16)  (cytosol)
   Genes: ECP02994385_RS17295
   MetaNetX MNXR28676

118. isohexadecanoyl-phosphatidate cytidylyltransferase, EC 2.7.7.41
   CTP + H+ + 1,2-diisohexadecanoyl-sn-glycerol 3-phosphate (14-methyl-pentadecanoyl, iso-C16) => CDP-1,2-diisohexadecanoylglycerol (14-methyl-pentadecanoyl, iso-C16) + Diphosphate  (cytosol)
   Genes: ECP02994385_RS07965 or ECP02994385_RS00870
   MetaNetX MNXR80506

119. isohexadecanoyl-CDPdiacylglycerolsn-glycerol-3-phosphate 3-phosphatidyltransferase, EC 2.7.8.5
   CDP-1,2-diisohexadecanoylglycerol (14-methyl-pentadecanoyl, iso-C16) + Glycerol 3-phosphate => CMP + H+ + Phosphatidylglycerophosphate (14-methylpentadecanoyl, iso-C16)  (cytosol)
   Genes: ECP02994385_RS07960 or ECP02994385_RS10600
   MetaNetX MNXR28721

120. isohexadecanoyl-Phosphatidylglycerophosphate phosphohydrolase, EC 3.1.3.27
   H2O + Phosphatidylglycerophosphate (14-methylpentadecanoyl, iso-C16) => Phosphatidylglycerol (14-methylpentadecanoyl, iso-C16) + phosphate  (cytosol)
   Genes: ECP02994385_RS02260 or ECP02994385_RS07445
   MetaNetX MNXR28727

121. isohexadecanoyl-CDPdiacylglycerol-serine O-phosphatidyltransferase, EC 2.7.8.8
   CDP-1,2-diisohexadecanoylglycerol (14-methyl-pentadecanoyl, iso-C16) + L-serine => CMP + H+ + Phosphatidylserine (14-methyl-pentadecanoyl, iso-C16)  (cytosol)
   Genes: ECP02994385_RS14375
   MetaNetX MNXR28688

122. isohexadecanoyl-phosphatidylserine decarboxylase, EC 4.1.1.65
   H+ + Phosphatidylserine (14-methyl-pentadecanoyl, iso-C16) => CO2 + Phosphatidylethanolamine (14-methyl-pentadecanoyl, iso-C16)  (cytosol)
   Genes: ECP02994385_RS23940
   MetaNetX MNXR28694

123. isoheptadecanoyl-glycerol-3-phosphate O-acyltransferase, EC 2.3.1.15
   Glycerol 3-phosphate + fa11coa, Iso-C17:0 CoA Isoheptadecanoyl-CoA => 1-isoheptadecanoyl-sn-glycerol 3-phosphate (15-methyl-hexadecanoyl, iso-C17) + CoA  (cytosol)
   Genes: ECP02994385_RS22995 or (ECP02994385_RS17495 and ECP02994385_RS06170)
   MetaNetX MNXR28662

124. isoheptadecanoyl-1-acylglycerol-3-phosphate O-acyltransferase, EC 2.3.1.51
   1-isoheptadecanoyl-sn-glycerol 3-phosphate (15-methyl-hexadecanoyl, iso-C17) + fa11coa, Iso-C17:0 CoA Isoheptadecanoyl-CoA => CoA + 1,2-diisoheptadecanoyl-sn-glycerol 3-phosphate (15-methyl-hexadecanoyl, iso-C17)  (cytosol)
   Genes: ECP02994385_RS17295
   MetaNetX MNXR28672

125. isoheptadecanoyl-phosphatidate cytidylyltransferase, EC 2.7.7.41
   CTP + H+ + 1,2-diisoheptadecanoyl-sn-glycerol 3-phosphate (15-methyl-hexadecanoyl, iso-C17) => CDP-1,2-diisoheptadecanoylglycerol (15-methyl-hexadecanoyl, iso-C17) + Diphosphate  (cytosol)
   Genes: ECP02994385_RS00870 or ECP02994385_RS07965
   MetaNetX MNXR80501

126. isoheptadecanoyl-CDPdiacylglycerolsn-glycerol-3-phosphate 3-phosphatidyltransferase, EC 2.7.8.5
   CDP-1,2-diisoheptadecanoylglycerol (15-methyl-hexadecanoyl, iso-C17) + Glycerol 3-phosphate => CMP + H+ + Phosphatidylglycerophosphate (15-methyl-hexadecanoyl, iso-C17)  (cytosol)
   Genes: ECP02994385_RS07960 or ECP02994385_RS10600
   MetaNetX MNXR28716

127. isoheptadecanoyl-Phosphatidylglycerophosphate phosphohydrolase, EC 3.1.3.27
   H2O + Phosphatidylglycerophosphate (15-methyl-hexadecanoyl, iso-C17) => Phosphatidylglycerol (15-methyl-hexadecanoyl, iso-C17) + phosphate  (cytosol)
   Genes: ECP02994385_RS02260 or ECP02994385_RS07445
   MetaNetX MNXR28722

128. isoheptadecanoyl-CDPdiacylglycerol-serine O-phosphatidyltransferase, EC 2.7.8.8
   CDP-1,2-diisoheptadecanoylglycerol (15-methyl-hexadecanoyl, iso-C17) + L-serine => CMP + H+ + Phosphatidylserine (15-methyl-hexadecanoyl, iso-C17)  (cytosol)
   Genes: ECP02994385_RS14375
   MetaNetX MNXR28683

129. isoheptadecanoyl-phosphatidylserine decarboxylase, EC 4.1.1.65
   H+ + Phosphatidylserine (15-methyl-hexadecanoyl, iso-C17) => CO2 + Phosphatidylethanolamine (15-methyl-hexadecanoyl, iso-C17)  (cytosol)
   Genes: ECP02994385_RS23940
   MetaNetX MNXR28689

130. Glycerol-3-Phosphate Dehydrogenase (NAD), EC 1.1.1.94
   Glycerol 3-phosphate + NAD+ <=> Dihydroxyacetone phosphate + H+ + NADH  (cytosol)
   MetaNetX MNXR2438

131. Alkaline Phosphatase, EC 3.1.3.1
   Dihydroxyacetone phosphate + H2O => glycerone + phosphate  (cytosol)
   Genes: ECP02994385_RS02080
   MetaNetX MNXR662

132. glycerol-3-phosphate dehydrogenase (ubiquinone-8), EC 1.1.99.5
   Glycerol 3-phosphate + Ubiquinone-8 => Dihydroxyacetone phosphate + Ubiquinol-8  (cytosol)
   Genes: ECP02994385_RS19285 or (ECP02994385_RS12475 and ECP02994385_RS12480)
   MetaNetX MNXR69074

133. glycerol-3-phosphate dehydrogenase (menaquinone-8), EC 1.1.99.5
   Glycerol 3-phosphate + Menaquinone 8 => Dihydroxyacetone phosphate + Menaquinol 8  (cytosol)
   Genes: ECP02994385_RS19285 or (ECP02994385_RS12475 and ECP02994385_RS12480)
   MetaNetX MNXR26706

134. glycerol-3-phosphate dehydrogenase (demethylmenaquinone-8), EC 1.1.99.5
   2-Demethylmenaquinone 8 + Glycerol 3-phosphate => 2-Demethylmenaquinol 8 + Dihydroxyacetone phosphate  (cytosol)
   Genes: ECP02994385_RS19285 or (ECP02994385_RS12480 and ECP02994385_RS12475)
   MetaNetX MNXR69075

135. glycerol 3 phosphate dehydrogenase FAD irreversible
   FAD + Glycerol 3-phosphate => Dihydroxyacetone phosphate + FADH2  (cytosol)
   Genes: ECP02994385_RS12480 or ECP02994385_RS19285 or ECP02994385_RS12475

136. Phosphatidylserine syntase (n-C14:0), EC 2.7.8.8
   CDP-1,2-ditetradecanoylglycerol + L-serine => CMP + H+ + phosphatidylserine (ditetradecanoyl, n-C14:0)  (cytosol)
   Genes: ECP02994385_RS14375
   MetaNetX MNXR69813

137. Phosphatidylserine decarboxylase (n-C14:0), EC 4.1.1.65
   H+ + phosphatidylserine (ditetradecanoyl, n-C14:0) => CO2 + phosphatidylethanolamine (ditetradecanoyl, n-C14:0)  (cytosol)
   Genes: ECP02994385_RS23940
   MetaNetX MNXR69802

138. 6-carboxyhexanoate-CoA ligase, EC 6.2.1.14
   ATP + CoA + Pimelate => AMP + Pimeloyl-CoA + Diphosphate  (cytosol)
   MetaNetX MNXR1141

139. diacylglycerol kinase (n-C12:0), EC 2.7.1.107
   1,2-Diacyl-sn-glycerol (didodecanoyl, n-C12:0) + ATP => ADP + H+ + 1,2-didodecanoyl-sn-glycerol 3-phosphate  (cytosol)
   Genes: ECP02994385_RS23000
   MetaNetX MNXR94179

140. diacylglycerol kinase (n-C14:0), EC 2.7.1.107
   1,2-Diacyl-sn-glycerol (ditetradecanoyl, n-C14:0) + ATP => ADP + H+ + 1,2-ditetradecanoyl-sn-glycerol 3-phosphate  (cytosol)
   Genes: ECP02994385_RS23000
   MetaNetX MNXR94180

141. diacylglycerol kinase (n-C14:1), EC 2.7.1.107
   1,2-Diacyl-sn-glycerol (ditetradec-7-enoyl, n-C14:1) + ATP => ADP + H+ + 1,2-ditetradec-7-enoyl-sn-glycerol 3-phosphate  (cytosol)
   Genes: ECP02994385_RS23000
   MetaNetX MNXR94181

142. diacylglycerol kinase (n-C16:0), EC 2.7.1.107
   1,2-Diacyl-sn-glycerol (dihexadecanoyl, n-C16:0) + ATP => ADP + H+ + 1,2-dihexadecanoyl-sn-glycerol 3-phosphate  (cytosol)
   Genes: ECP02994385_RS23000
   MetaNetX MNXR82117

143. diacylglycerol kinase (n-C16:1), EC 2.7.1.107
   1,2-Diacyl-sn-glycerol (dihexadec-9-enoyl, n-C16:1) + ATP => ADP + H+ + 1,2-dihexadec-9-enoyl-sn-glycerol 3-phosphate  (cytosol)
   Genes: ECP02994385_RS23000
   MetaNetX MNXR94182

144. diacylglycerol kinase (n-C18:0), EC 2.7.1.107
   1,2-Diacyl-sn-glycerol (dioctadecanoyl, n-C18:0) + ATP => ADP + H+ + 1,2-dioctadecanoyl-sn-glycerol 3-phosphate  (cytosol)
   Genes: ECP02994385_RS23000
   MetaNetX MNXR94183

145. diacylglycerol kinase (n-C18:1), EC 2.7.1.107
   1,2-Diacyl-sn-glycerol (dioctadec-11-enoyl, n-C18:1) + ATP => ADP + H+ + 1,2-dioctadec-11-enoyl-sn-glycerol 3-phosphate  (cytosol)
   Genes: ECP02994385_RS23000
   MetaNetX MNXR94184

146. Glycerophosphodiester Phosphodiesterase (Glycerophosphocholine), EC 3.1.4.2, 3.1.4.46
   sn-Glycero-3-phosphocholine + H2O => Choline + Glycerol 3-phosphate + H+  (cytosol)
   Genes: ECP02994385_RS19400 or ECP02994385_RS12465
   Rhea 16064; KEGG R01030; MetaNetX MNXR100410

147. anteisoheptadecanoyl-Diacylglycerol kinase, EC 2.7.1.107
   1,2-Dianteisoheptadecanoyl-sn-glycerol + ATP => ADP + H+ + 1,2-dianteisoheptadecanoyl-sn-glycerol 3-phosphate (14-methyl-hexadecanoyl, anteiso-C17)  (cytosol)
   Genes: ECP02994385_RS23000
   MetaNetX MNXR28711

148. anteisopentadecanoyl-Diacylglycerol kinase, EC 2.7.1.107
   1,2-Dianteisopentadecanoyl-sn-glycerol + ATP => ADP + H+ + 1,2-dianteisopentadecanoyl-sn-glycerol 3-phosphate (12-methyl-tetradecanoyl, anteiso-C15)  (cytosol)
   Genes: ECP02994385_RS23000
   MetaNetX MNXR28714

149. isoheptadecanoyl-Diacylglycerol kinase, EC 2.7.1.107
   1,2-Diisoheptadecanoyl-sn-glycerol + ATP => ADP + H+ + 1,2-diisoheptadecanoyl-sn-glycerol 3-phosphate (15-methyl-hexadecanoyl, iso-C17)  (cytosol)
   Genes: ECP02994385_RS23000
   MetaNetX MNXR28710

150. isohexadecanoyl-Diacylglycerol kinase, EC 2.7.1.107
   1,2-Diisohexadecanoyl-sn-glycerol + ATP => ADP + H+ + 1,2-diisohexadecanoyl-sn-glycerol 3-phosphate (14-methyl-pentadecanoyl, iso-C16)  (cytosol)
   Genes: ECP02994385_RS23000
   MetaNetX MNXR28715

151. isopentadecanoyl-Diacylglycerol kinase, EC 2.7.1.107
   1,2-Diisopentadecanoyl-sn-glycerol + ATP => ADP + H+ + 1,2-diisopentadecanoyl-sn-glycerol 3-phosphate (13-methyl-tetradecanoyl, iso-C15)  (cytosol)
   Genes: ECP02994385_RS23000
   MetaNetX MNXR28713

152. isotetradecanoyl-Diacylglycerol kinase, EC 2.7.1.107
   1,2-Diisotetradecanoyl-sn-glycerol + ATP => ADP + H+ + 1,2-diisotetradecanoyl-sn-glycerol 3-phosphate (12-methyl-tridecanoyl, iso-C14)  (cytosol)
   Genes: ECP02994385_RS23000
   MetaNetX MNXR28712

153. Lysophospholipase L1 (2-acylglycerophosphoethanolamine, n-C12:0), EC 3.1.1.5
   1-Acyl-sn-glycero-3-phosphoethanolamine (n-C12:0) + H2O => laurate + sn-Glycero-3-phosphoethanolamine + H+  (cytosol)
   Genes: ECP02994385_RS21605
   MetaNetX MNXR94194

154. Glycerophosphodiester phosphodiesterase (Glycerophosphoethanolamine), EC 3.1.4.46
   sn-Glycero-3-phosphoethanolamine + H2O => Ethanolamine + Glycerol 3-phosphate + H+  (cytosol)
   Genes: ECP02994385_RS19400 or ECP02994385_RS12465
   MetaNetX MNXR2803

155. Lysophospholipase L1 (2-acylglycerophosphoethanolamine, n-C14:0), EC 3.1.1.5
   1-Acyl-sn-glycero-3-phosphoethanolamine (n-C14:0) + H2O => sn-Glycero-3-phosphoethanolamine + H+ + tetradecanoate (n-C14:0)  (cytosol)
   Genes: ECP02994385_RS21605
   MetaNetX MNXR3277

156. Lysophospholipase L1 (2-acylglycerophosphoethanolamine, n-C14:1), EC 3.1.1.5
   1-Acyl-sn-glycero-3-phosphoethanolamine (n-C14:1) + H2O => sn-Glycero-3-phosphoethanolamine + H+ + tetradecenoate (n-C14:1)  (cytosol)
   Genes: ECP02994385_RS21605
   MetaNetX MNXR94195

157. Lysophospholipase L1 (2-acylglycerophosphoethanolamine, n-C16:0), EC 3.1.1.5
   1-Acyl-sn-glycero-3-phosphoethanolamine (n-C16:0) + H2O => sn-Glycero-3-phosphoethanolamine + H+ + Hexadecanoate (n-C16:0)  (cytosol)
   Genes: ECP02994385_RS21605
   MetaNetX MNXR3279

158. Lysophospholipase L1 (2-acylglycerophosphoethanolamine, n-C16:1), EC 3.1.1.5
   1-Acyl-sn-glycero-3-phosphoethanolamine (n-C16:1) + H2O => sn-Glycero-3-phosphoethanolamine + H+ + Hexadecenoate (n-C16:1)  (cytosol)
   Genes: ECP02994385_RS21605
   MetaNetX MNXR94196

159. Lysophospholipase L1 (2-acylglycerophosphoethanolamine, n-C18:0), EC 3.1.1.5
   1-Acyl-sn-glycero-3-phosphoethanolamine (n-C18:0) + H2O => sn-Glycero-3-phosphoethanolamine + H+ + octadecanoate (n-C18:0)  (cytosol)
   Genes: ECP02994385_RS21605
   MetaNetX MNXR80382

160. Lysophospholipase L1 (2-acylglycerophosphoethanolamine, n-C18:1), EC 3.1.1.5
   1-Acyl-sn-glycero-3-phosphoethanolamine (n-C18:1) + H2O => sn-Glycero-3-phosphoethanolamine + H+ + octadecenoate (n-C18:1)  (cytosol)
   Genes: ECP02994385_RS21605
   MetaNetX MNXR80383

161. Lysophospholipase L1 (2-acylglycerophosphoglycerol, n-C12:0), EC 3.1.1.5
   1-Acyl-sn-glycero-3-phosphoglycerol (n-C12:0) + H2O => laurate + Glycerophosphoglycerol + H+  (cytosol)
   Genes: ECP02994385_RS21605
   MetaNetX MNXR94197

162. Glycerophosphodiester phosphodiesterase (Glycerophosphoglycerol), EC 3.1.4.46
   Glycerophosphoglycerol + H2O => Glycerol 3-phosphate + Glycerol + H+  (cytosol)
   Genes: ECP02994385_RS19400 or ECP02994385_RS12465
   MetaNetX MNXR69183

163. Lysophospholipase L1 (2-acylglycerophosphoglycerol, n-C14:0), EC 3.1.1.5
   1-Acyl-sn-glycero-3-phosphoglycerol (n-C14:0) + H2O => Glycerophosphoglycerol + H+ + tetradecanoate (n-C14:0)  (cytosol)
   Genes: ECP02994385_RS21605
   MetaNetX MNXR94198

164. Lysophospholipase L1 (2-acylglycerophosphoglycerol, n-C14:1), EC 3.1.1.5
   1-Acyl-sn-glycero-3-phosphoglycerol (n-C14:1) + H2O => Glycerophosphoglycerol + H+ + tetradecenoate (n-C14:1)  (cytosol)
   Genes: ECP02994385_RS21605
   MetaNetX MNXR94199

165. Lysophospholipase L1 (2-acylglycerophosphoglycerol, n-C16:0), EC 3.1.1.5
   1-Acyl-sn-glycero-3-phosphoglycerol (n-C16:0) + H2O => Glycerophosphoglycerol + H+ + Hexadecanoate (n-C16:0)  (cytosol)
   Genes: ECP02994385_RS21605
   MetaNetX MNXR94200

166. Lysophospholipase L1 (2-acylglycerophosphoglycerol, n-C16:1), EC 3.1.1.5
   1-Acyl-sn-glycero-3-phosphoglycerol (n-C16:1) + H2O => Glycerophosphoglycerol + H+ + Hexadecenoate (n-C16:1)  (cytosol)
   Genes: ECP02994385_RS21605
   MetaNetX MNXR94201

167. Lysophospholipase L1 (2-acylglycerophosphoglycerol, n-C18:0), EC 3.1.1.5
   1-Acyl-sn-glycero-3-phosphoglycerol (n-C18:0) + H2O => Glycerophosphoglycerol + H+ + octadecanoate (n-C18:0)  (cytosol)
   Genes: ECP02994385_RS21605
   MetaNetX MNXR94202

168. Lysophospholipase L1 (2-acylglycerophosphoglycerol, n-C18:1), EC 3.1.1.5
   1-Acyl-sn-glycero-3-phosphoglycerol (n-C18:1) + H2O => Glycerophosphoglycerol + H+ + octadecenoate (n-C18:1)  (cytosol)
   Genes: ECP02994385_RS21605
   MetaNetX MNXR69346

169. Lysophospholipase L2 (2-acylglycerophosphotidate, n-C12:0), EC 3.1.1.5
   2-dodecanoyl-sn-glycerol 3-phosphate + H2O => laurate + Glycerol 3-phosphate + 2 H+  (cytosol)
   Genes: ECP02994385_RS21605
   MetaNetX MNXR69347

170. Lysophospholipase L2 (2-acylglycerophosphotidate, n-C14:0), EC 3.1.1.5
   2-tetradecanoyl-sn-glycerol 3-phosphate + H2O => Glycerol 3-phosphate + 2 H+ + tetradecanoate (n-C14:0)  (cytosol)
   Genes: ECP02994385_RS21605
   MetaNetX MNXR69348

171. Lysophospholipase L2 (2-acylglycerophosphotidate, n-C14:1), EC 3.1.1.5
   2-tetradec-7-enoyl-sn-glycerol 3-phosphate + H2O => Glycerol 3-phosphate + 2 H+ + tetradecenoate (n-C14:1)  (cytosol)
   Genes: ECP02994385_RS21605
   MetaNetX MNXR69349

172. Lysophospholipase L2 (2-acylglycerophosphotidate, n-C16:0), EC 3.1.1.5
   2-hexadecanoyl-sn-glycerol 3-phosphate + H2O => Glycerol 3-phosphate + 2 H+ + Hexadecanoate (n-C16:0)  (cytosol)
   Genes: ECP02994385_RS21605
   MetaNetX MNXR83224

173. Lysophospholipase L2 (2-acylglycerophosphotidate, n-C16:1), EC 3.1.1.5
   2-hexadec-9-enoyl-sn-glycerol 3-phosphate + H2O => Glycerol 3-phosphate + 2 H+ + Hexadecenoate (n-C16:1)  (cytosol)
   Genes: ECP02994385_RS21605
   MetaNetX MNXR80385

174. Lysophospholipase L2 (2-acylglycerophosphotidate, n-C18:0), EC 3.1.1.5
   2-octadecanoyl-sn-glycerol 3-phosphate + H2O => Glycerol 3-phosphate + 2 H+ + octadecanoate (n-C18:0)  (cytosol)
   Genes: ECP02994385_RS21605
   MetaNetX MNXR83225

175. Lysophospholipase L2 (2-acylglycerophosphotidate, n-C18:1), EC 3.1.1.5
   2-octadec-11-enoyl-sn-glycerol 3-phosphate + H2O => Glycerol 3-phosphate + 2 H+ + octadecenoate (n-C18:1)  (cytosol)
   Genes: ECP02994385_RS21605
   MetaNetX MNXR69352

176. Lysophospholipase L2 (2-acylglycerophosphoethanolamine, n-C12:0), EC 3.1.1.5
   2-Acyl-sn-glycero-3-phosphoethanolamine (n-C12:0) + H2O => laurate + sn-Glycero-3-phosphoethanolamine + H+  (cytosol)
   Genes: ECP02994385_RS21605
   MetaNetX MNXR94217

177. Lysophospholipase L2 (2-acylglycerophosphoethanolamine, n-C14:0), EC 3.1.1.5
   2-Acyl-sn-glycero-3-phosphoethanolamine (n-C14:0) + H2O => sn-Glycero-3-phosphoethanolamine + H+ + tetradecanoate (n-C14:0)  (cytosol)
   Genes: ECP02994385_RS21605
   MetaNetX MNXR3312

178. Lysophospholipase L2 (2-acylglycerophosphoethanolamine, n-C14:1), EC 3.1.1.5
   2-Acyl-sn-glycero-3-phosphoethanolamine (n-C14:1) + H2O => sn-Glycero-3-phosphoethanolamine + H+ + tetradecenoate (n-C14:1)  (cytosol)
   Genes: ECP02994385_RS21605
   MetaNetX MNXR94218

179. Lysophospholipase L2 (2-acylglycerophosphoethanolamine, n-C16:0), EC 3.1.1.5
   2-Acyl-sn-glycero-3-phosphoethanolamine (n-C16:0) + H2O => sn-Glycero-3-phosphoethanolamine + H+ + Hexadecanoate (n-C16:0)  (cytosol)
   Genes: ECP02994385_RS21605
   MetaNetX MNXR69370

180. Lysophospholipase L2 (2-acylglycerophosphoethanolamine, n-C16:1), EC 3.1.1.5
   2-Acyl-sn-glycero-3-phosphoethanolamine (n-C16:1) + H2O => sn-Glycero-3-phosphoethanolamine + H+ + Hexadecenoate (n-C16:1)  (cytosol)
   Genes: ECP02994385_RS21605
   MetaNetX MNXR94219

181. Lysophospholipase L2 (2-acylglycerophosphoethanolamine, n-C18:0), EC 3.1.1.5
   2-Acyl-sn-glycero-3-phosphoethanolamine (n-C18:0) + H2O => sn-Glycero-3-phosphoethanolamine + H+ + octadecanoate (n-C18:0)  (cytosol)
   Genes: ECP02994385_RS21605
   MetaNetX MNXR69371

182. Lysophospholipase L2 (2-acylglycerophosphoethanolamine, n-C18:1), EC 3.1.1.5
   2-Acyl-sn-glycero-3-phosphoethanolamine (n-C18:1) + H2O => sn-Glycero-3-phosphoethanolamine + H+ + octadecenoate (n-C18:1)  (cytosol)
   Genes: ECP02994385_RS21605
   MetaNetX MNXR94220

183. Lysophospholipase L2 (2-acylglycerophosphoglycerol, n-C12:0), EC 3.1.1.5
   2-Acyl-sn-glycero-3-phosphoglycerol (n-C12:0) + H2O => laurate + Glycerophosphoglycerol + H+  (cytosol)
   Genes: ECP02994385_RS21605
   MetaNetX MNXR94221

184. Lysophospholipase L2 (2-acylglycerophosphoglycerol, n-C14:0), EC 3.1.1.5
   2-Acyl-sn-glycero-3-phosphoglycerol (n-C14:0) + H2O => Glycerophosphoglycerol + H+ + tetradecanoate (n-C14:0)  (cytosol)
   Genes: ECP02994385_RS21605
   MetaNetX MNXR94222

185. Lysophospholipase L2 (2-acylglycerophosphoglycerol, n-C14:1), EC 3.1.1.5
   2-Acyl-sn-glycero-3-phosphoglycerol (n-C14:1) + H2O => Glycerophosphoglycerol + H+ + tetradecenoate (n-C14:1)  (cytosol)
   Genes: ECP02994385_RS21605
   MetaNetX MNXR94223

186. Lysophospholipase L2 (2-acylglycerophosphoglycerol, n-C16:0), EC 3.1.1.5
   2-Acyl-sn-glycero-3-phosphoglycerol (n-C16:0) + H2O => Glycerophosphoglycerol + H+ + Hexadecanoate (n-C16:0)  (cytosol)
   Genes: ECP02994385_RS21605
   MetaNetX MNXR94224

187. Lysophospholipase L2 (2-acylglycerophosphoglycerol, n-C16:1), EC 3.1.1.5
   2-Acyl-sn-glycero-3-phosphoglycerol (n-C16:1) + H2O => Glycerophosphoglycerol + H+ + Hexadecenoate (n-C16:1)  (cytosol)
   Genes: ECP02994385_RS21605
   MetaNetX MNXR94225

188. Lysophospholipase L2 (2-acylglycerophosphoglycerol, n-C18:0), EC 3.1.1.5
   2-Acyl-sn-glycero-3-phosphoglycerol (n-C18:0) + H2O => Glycerophosphoglycerol + H+ + octadecanoate (n-C18:0)  (cytosol)
   Genes: ECP02994385_RS21605
   MetaNetX MNXR94226

189. Lysophospholipase L2 (2-acylglycerophosphoglycerol, n-C18:1), EC 3.1.1.5
   2-Acyl-sn-glycero-3-phosphoglycerol (n-C18:1) + H2O => Glycerophosphoglycerol + H+ + octadecenoate (n-C18:1)  (cytosol)
   Genes: ECP02994385_RS21605
   MetaNetX MNXR94227